One subsystem of SRR9206407.asm1 (Gibbons-Lab/2021_microbiome_course_data), a genome-scale metabolic model of an organism or community that the file does not name: 4 reactions and 7 genes.
The model file names no subsystems; reactions are grouped by the subsystem or pathway that their identifiers have in BiGG, VMH, KEGG or MetaCyc, so a group may be only a fragment of its pathway.

- Dodecanoyl-ACP (n-C12:0ACP) + 2 H+ + Malonyl-[acyl-carrier protein] + NADPH => Acyl carrier protein + CO2 + H2O + NADP+ + Cis-tetradec-7-enoyl-[acyl-carrier protein] (n-C14:1) in the cytosol. Fatty acid biosynthesis (n-C14:1), encoded by (k141_22_132 and k141_24_45 and k141_29_52 and k141_61_216) or (k141_22_132 and k141_24_45 and k141_29_52 and k141_53_3 and k141_61_216). MetaNetX MNXR99417.
- Acetyl-CoA + 23 H+ + 8 Malonyl CoA + 16 NADPH => 8 CO2 + 9 CoA + 7 H2O + 16 NADP+ + Octadecanoate (n-C18:0) in the cytosol. B-ketoacyl synthetase (octadecanoate) (EC 2.3.1.41), encoded by (k141_22_132 and k141_29_52 and k141_53_3 and k141_9_130) or (k141_22_132 and k141_29_52 and k141_49_12 and k141_53_3 and k141_61_216 and k141_9_130). MetaNetX MNXR100911.
- Acetyl-CoA + 22 H+ + 8 Malonyl CoA + 15 NADPH => 8 CO2 + 9 CoA + 7 H2O + 15 NADP+ + Octadecenoate (n-C18:1) in the cytosol. B-ketoacyl synthetase (n-C18:1), encoded by (k141_22_132 and k141_29_52 and k141_53_3 and k141_9_130) or (k141_22_132 and k141_29_52 and k141_49_12 and k141_53_3 and k141_61_216 and k141_9_130). MetaNetX MNXR100915.
- Acetyl-CoA + 19 H+ + 7 Malonyl CoA + 13 NADPH => 7 CO2 + 8 CoA + 6 H2O + Hexadecenoate (n-C16:1) + 13 NADP+ in the cytosol. B-ketoacyl synthetase (n-C16:1), encoded by (k141_22_132 and k141_29_52 and k141_53_3 and k141_9_130) or (k141_22_132 and k141_29_52 and k141_49_12 and k141_53_3 and k141_61_216 and k141_9_130). MetaNetX MNXR100923.

Genes: k141_22_132, k141_24_45, k141_29_52, k141_61_216, k141_53_3, k141_9_130, k141_49_12

Subsystem: Fatty acid synthesis